# Nucleotide metabolism - Epilithonimonas vandammei
KEGG pathway eva01232
Organism: Epilithonimonas vandammei (Prokaryotes > Bacteria > Bacteroidota > Epilithonimonas)
The steps and any description are KEGG's general ones. This genome's genes are matched to them by orthology.
Only part of this genome's gene assignments is listed here.
Class: Pathway map

Adenine ribonucleotide biosynthesis, IMP => ADP,ATP (module M00049, complete in this genome)
Step 1: IMP => N6-(1,2-Dicarboxyethyl)-AMP. GTP + IMP + L-Aspartate <=> GDP + Orthophosphate + N6-(1,2-Dicarboxyethyl)-AMP (R01135, EC 6.3.4.4). Catalysed by adenylosuccinate synthase: EIB75_03520.
Step 2: N6-(1,2-Dicarboxyethyl)-AMP => AMP. N6-(1,2-Dicarboxyethyl)-AMP <=> Fumarate + AMP (R01083, EC 4.3.2.2). Catalysed by adenylosuccinate lyase: EIB75_08325.
Step 3: AMP <=> ADP. Reaction R00127 or R00333.
Step 4: ADP <=> ATP. Reaction R00331.

Guanine ribonucleotide degradation, GMP => Urate (module M00959, partly present)
Step 1: GMP => Guanosine. GMP + H2O <=> Guanosine + Orthophosphate (R01227, EC 3.1.3.5). Catalysed by 5'/3'-nucleotidase: surE (EIB75_11170).
Step 2: Guanosine <=> Guanine. Guanosine + Orthophosphate <=> Guanine + alpha-D-Ribose 1-phosphate (R02147, EC 2.4.2.1). Catalysed by purine-nucleoside phosphorylase: deoD (EIB75_02840).
Step 3: Guanine => Xanthine. Reaction R01676.
Step 4: Xanthine => Urate. Reaction R02103 or R02107.

Further reactions
IMP => Inosine. IMP + H2O <=> Inosine + Orthophosphate (R01126, EC 3.1.3.5). Catalysed by 5'/3'-nucleotidase: surE.
AMP => Adenosine. AMP + H2O <=> Adenosine + Orthophosphate (R00183, EC 3.1.3.5). Catalysed by 5'/3'-nucleotidase: surE.
Inosine <=> Hypoxanthine. Inosine + Orthophosphate <=> Hypoxanthine + alpha-D-Ribose 1-phosphate (R01863, EC 2.4.2.1). Catalysed by purine-nucleoside phosphorylase: deoD.
IMP => Xanthosine 5'-phosphate. IMP + NAD+ + H2O <=> Xanthosine 5'-phosphate + NADH + H+ (R01130, EC 1.1.1.205). Catalysed by IMP dehydrogenase: guaB (EIB75_12575).
Hypoxanthine => IMP. IMP + Diphosphate <=> Hypoxanthine + 5-Phospho-alpha-D-ribose 1-diphosphate (R01132, EC 2.4.2.8). Catalysed by hypoxanthine phosphoribosyltransferase: hpt (EIB75_04955).
dGTP => Deoxyguanosine. dGTP + H2O <=> Deoxyguanosine + Triphosphate (R01856, EC 3.1.5.1). Catalysed by dGTPase: dgt (EIB75_09275).
dGMP => Deoxyguanosine. dGMP + H2O <=> Deoxyguanosine + Orthophosphate (R01968, EC 3.1.3.5). Catalysed by 5'/3'-nucleotidase: surE.
Deoxyguanosine <=> Guanine. Deoxyguanosine + Orthophosphate <=> Guanine + 2-Deoxy-D-ribose 1-phosphate (R01969, EC 2.4.2.1). Catalysed by purine-nucleoside phosphorylase: deoD.
Guanine => GMP. GMP + Diphosphate <=> Guanine + 5-Phospho-alpha-D-ribose 1-diphosphate (R01229, EC 2.4.2.8). Catalysed by hypoxanthine phosphoribosyltransferase: hpt.
UMP => Uridine. UMP + H2O <=> Uridine + Orthophosphate (R00963, EC 3.1.3.5). Catalysed by 5'/3'-nucleotidase: surE.
CMP => Cytidine. CMP + H2O <=> Cytidine + Orthophosphate (R00511, EC 3.1.3.5). Catalysed by 5'/3'-nucleotidase: surE.
Cytidine => Uridine. Cytidine + H2O <=> Uridine + Ammonia (R01878, EC 3.5.4.5). Catalysed by cytidine deaminase: cdd (EIB75_05450).
dUMP => Deoxyuridine. dUMP + H2O <=> Deoxyuridine + Orthophosphate (R02102, EC 3.1.3.5). Catalysed by 5'/3'-nucleotidase: surE.
Deoxyuridine => dUMP. ATP + Deoxyuridine <=> ADP + dUMP (R02099, EC 2.7.1.21). Catalysed by thymidine kinase: EIB75_10965.
dCMP => Deoxycytidine. dCMP + H2O <=> Deoxycytidine + Orthophosphate (R01664, EC 3.1.3.5). Catalysed by 5'/3'-nucleotidase: surE.
Deoxycytidine => dCMP. ATP + Deoxycytidine <=> ADP + dCMP (R01666, EC 2.7.1.74). Catalysed by deoxyadenosine/deoxycytidine kinase: EIB75_03595.
Deoxycytidine => Deoxyuridine. Deoxycytidine + H2O <=> Deoxyuridine + Ammonia (R02485, EC 3.5.4.5). Catalysed by cytidine deaminase: cdd.
dTMP => Thymidine. dTMP + H2O <=> Thymidine + Orthophosphate (R01569, EC 3.1.3.5). Catalysed by 5'/3'-nucleotidase: surE.
Thymidine => dTMP. ATP + Thymidine <=> ADP + dTMP (R01567, EC 2.7.1.21). Catalysed by thymidine kinase: EIB75_10965.
dTTP => dTMP. dTTP + H2O <=> dTMP + Diphosphate (R11323, EC 3.6.1.-). Catalysed by nucleoside triphosphate pyrophosphatase: maf (EIB75_11410).
Adenosine <=> Adenine. Adenosine + Orthophosphate <=> Adenine + alpha-D-Ribose 1-phosphate (R01561, EC 2.4.2.1). Catalysed by purine-nucleoside phosphorylase: deoD.
Xanthine => Xanthosine 5'-phosphate. Xanthosine 5'-phosphate + Diphosphate <=> Xanthine + 5-Phospho-alpha-D-ribose 1-diphosphate (R02142, EC 2.4.2.8). Catalysed by hypoxanthine phosphoribosyltransferase: hpt.
Xanthosine 5'-phosphate => Xanthosine. Xanthosine 5'-phosphate + H2O <=> Xanthosine + Orthophosphate (R02719, EC 3.1.3.5). Catalysed by 5'/3'-nucleotidase: surE.
Xanthosine <=> Xanthine. Xanthosine + Orthophosphate <=> Xanthine + alpha-D-Ribose 1-phosphate (R02297, EC 2.4.2.1). Catalysed by purine-nucleoside phosphorylase: deoD.
UTP => UMP. UTP + H2O <=> UMP + Diphosphate (R00662, EC 3.6.1.-). Catalysed by nucleoside triphosphate pyrophosphatase: maf.
CTP => CMP. CTP + H2O <=> CMP + Diphosphate (R00515, EC 3.6.1.-). Catalysed by nucleoside triphosphate pyrophosphatase: maf.
XTP => Xanthosine 5'-phosphate. XTP + H2O <=> Xanthosine 5'-phosphate + Diphosphate (R02720, EC 3.6.1.66). Catalysed by XTP/dITP diphosphohydrolase: rdgB (EIB75_07310).
dITP => 2'-Deoxyinosine 5'-phosphate. dITP + H2O <=> 2'-Deoxyinosine 5'-phosphate + Diphosphate (R03531, EC 3.6.1.66). Catalysed by XTP/dITP diphosphohydrolase: rdgB.
2'-Deoxyinosine 5'-phosphate => Deoxyinosine. 2'-Deoxyinosine 5'-phosphate + H2O <=> Deoxyinosine + Orthophosphate (R12958, EC 3.1.3.5). Catalysed by 5'/3'-nucleotidase: surE.
Deoxyinosine <=> Hypoxanthine. Deoxyinosine + Orthophosphate <=> Hypoxanthine + 2-Deoxy-D-ribose 1-phosphate (R02748, EC 2.4.2.1). Catalysed by purine-nucleoside phosphorylase: deoD.
dAMP => Deoxyadenosine. dAMP + H2O <=> Deoxyadenosine + Orthophosphate (R02088, EC 3.1.3.5). Catalysed by 5'/3'-nucleotidase: surE.
Deoxyadenosine => dAMP. ATP + Deoxyadenosine <=> ADP + dAMP (R02089, EC 2.7.1.76). Catalysed by deoxyadenosine/deoxycytidine kinase: EIB75_03595.
Deoxyadenosine <=> Adenine. Deoxyadenosine + Orthophosphate <=> Adenine + 2-Deoxy-D-ribose 1-phosphate (R02557, EC 2.4.2.1). Catalysed by purine-nucleoside phosphorylase: deoD.

Modules complete in this genome
Adenine ribonucleotide biosynthesis, IMP => ADP,ATP (M00049)
